Tyrosine metabolism in Escherichia coli MP021017 1
Subsystem of AGORA2 Escherichia coli MP021017 1, a genome-scale metabolic model of Escherichia coli MP021017 1, version 2.01. It holds 18 reactions and 30 genes.

reaction | equation | compartment | EC | gene rule | PMID
34DHOXPEGOX: 3, 4-Dihydroxyphenylethyleneglycol:NAD+ Oxidoreductase | 3,4-Dihydroxymandelaldehyde + proton + Nicotinamide adenine dinucleotide - reduced <-> 3,4-Dihydroxyphenylethyleneglycol + Nicotinamide adenine dinucleotide | cytosol | 1.1.1.1 | WP_001058802.1 or ECMP0210171_RS08785 or ECMP0210171_RS07360 or ECMP0210171_RS25270 or ECMP0210171_RS03240 or ECMP0210171_RS21365 or WP_000855625.1 | -
3HPHACOX: 3-Hydroxyphenylacetate,NADH:oxygen oxidoreductase (3-hydroxylating) | 3-Hydroxyphenylacetate + proton + Nicotinamide adenine dinucleotide - reduced + O2 -> (3,4-dihydroxyphenyl)acetate + Water + Nicotinamide adenine dinucleotide | cytosol | 1.14.13.3 | ECMP0210171_RS00720 | -
DHPDO: 3,4-dihydroxyphenylacetate 2,3-dioxygenase | (3,4-dihydroxyphenyl)acetate + O2 -> 5-Carboxymethyl-2-hydroxymuconate semialdehyde + proton | cytosol | 1.13.11.15 | (ECMP0210171_RS00750 or WP_001412327.1) or (WP_001412327.1 or ECMP0210171_RS00750) | -
4C2HM6SADH: 4 carboxy 2 hydroxymuconate 6 semialdehyde dehydrogenase | 5-Carboxymethyl-2-hydroxymuconate semialdehyde + Water + Nicotinamide adenine dinucleotide -> 5-Carboxymethyl-2-hydroxymuconate + 2 proton + Nicotinamide adenine dinucleotide - reduced | cytosol | 1.1.1.312 | WP_001412329.1 or ECMP0210171_RS00755 | -
5CM2HMUDI: 5 carboxymethyl 2 hydroxymuconate delta isomerase | 5-Carboxymethyl-2-hydroxymuconate <-> 5-Carboxy-2-oxohept-3-enedioate | cytosol | 5.3.3.10 | ECMP0210171_RS00745 or WP_001412326.1 | -
5C2O3EDDC: 5 carboxy 2 oxohept 3 enedioate decarboxylation | 5-Carboxy-2-oxohept-3-enedioate + proton -> 2-Hydroxyhepta-2-4-dienedioate + Carbon dioxide | cytosol | 4.1.1.68 | ECMP0210171_RS00760 | -
HHDDI: 2-hydroxyhepta-2,4-diene-1,7-dioate isomerase | 2-Hydroxyhepta-2-4-dienedioate <-> 2-Oxohept-3-ene-1,7-dioate | cytosol | 4.1.1.68 | WP_000679090.1 or ECMP0210171_RS00760 | -
OHEDH: 2-oxo-hept-3-ene-1,7-dioate hydratase | 2-Oxohept-3-ene-1,7-dioate + Water -> 2,4-Dihydroxyhept-2-enedioate | cytosol | 4.2.1.- | ECMP0210171_RS00740 or WP_000459750.1 | -
DHEDAA: 2,4-dihydroxyhept-2-ene-1,7-dioic acid aldolase | 2,4-Dihydroxyhept-2-enedioate -> Pyruvate + Succinic semialdehyde | cytosol | 4.1.2.52 | ECMP0210171_RS00735 | -
L_AROND: Arogenate dehydrogenase (NAD+) | L-Arogenate + Nicotinamide adenine dinucleotide <-> Carbon dioxide + Nicotinamide adenine dinucleotide - reduced + L-tyrosine | cytosol | 1.3.1.43 | 1116057.3.3169_10_23.peg | -
2IMZS: 2-iminoacetate synthase | S-Adenosyl-L-methionine + Nicotinamide adenine dinucleotide phosphate - reduced + L-tyrosine <-> 5-Deoxyadenosine + proton + Iminoglycine + L-methionine + Nicotinamide adenine dinucleotide phosphate + p-Cresol | cytosol | - | 1116057.3.4738.peg | -
TYRTA: Tyrosine Transaminase | 2-Oxoglutarate + L-tyrosine <-> 3-(4-hydroxyphenyl)pyruvate + L-glutamate | cytosol | 2.6.1.1, 2.6.1.5, 2.6.1.57, 2.6.1.9 | 1116057.3.1100_21.peg or 1116057.3.134_21.peg or 1116057.3.135_21.peg or 1116057.3.2491_20.peg or 1116057.3.4810_16.peg | -
34HPPOR: 4-Hydroxyphenylpyruvate:Oxygen Oxidoreductase | 3-(4-hydroxyphenyl)pyruvate + O2 -> Carbon dioxide + homogentisate | cytosol | 1.13.11.27 | ECMP0210171_RS24980 or ECMP0210171_RS24980 | -
34HPPORdc: 4-Hydroxyphenylpyruvate:oxygen oxidoreductase (decarboxylating) | 2 3-(4-hydroxyphenyl)pyruvate + O2 -> 2 4-hydroxyphenylacetate + 2 Carbon dioxide | cytosol | - | WP_000815362.1 | -
4HP34DHPD: 4-hydroxyphenylacetate,nadh[c]:oxygen oxidoreductase (3-hydroxylating) | 4-hydroxyphenylacetate + proton + Nicotinamide adenine dinucleotide - reduced + O2 -> (3,4-dihydroxyphenyl)acetate + Water + Nicotinamide adenine dinucleotide | cytosol | 1.14.13.3 | ECMP0210171_RS00720 | -
MPTI: 3-Maleylpyruvate cis-trans-isomerase | Maleylpyruvate <-> 3-Fumarylpyruvate | cytosol | - | WP_000861334.1 | -
PPND: prephenate dehydrogenase | Nicotinamide adenine dinucleotide + Prephenate -> 3-(4-hydroxyphenyl)pyruvate + Carbon dioxide + Nicotinamide adenine dinucleotide - reduced | cytosol | 1.3.1.12 | 1116057.3.3169_10_23.peg | -
PPND2: PrephenateNADP+ oxidoreductase(decarboxylating) | Nicotinamide adenine dinucleotide phosphate + Prephenate -> 3-(4-hydroxyphenyl)pyruvate + Carbon dioxide + Nicotinamide adenine dinucleotide phosphate - reduced | cytosol | 1.3.1.13 | ECMP0210171_RS15990 | -